# De Novo Triacylglycerol Biosynthesis TG(14:0/18:0/20:5(5Z,8Z,11Z,14Z,17Z)) (SMP0085521, PW086540)

Organism: Caenorhabditis elegans
Category: Metabolic

## Summary
A triglyceride (TG, triacylglycerol, TAG, or triacylglyceride) is an ester derived from glycerol and three fatty acids. Triglycerides are the main constituents of body fat in humans and other animals, as well as vegetable fat (Wikipedia). De novo biosynthesis of triglycerides is also known as the phosphatidic acid pathway. All membrane-localized enzymes are coloured dark green in the image. First, dihydroxyacetone phosphate (or glycerone phosphate) from glycolysis is used by the cytoplasmic enzyme glycerol-3-phosphate dehydrogenase [NAD(+)] to synthesize sn-glycerol 3-phosphate. Second, the mitochondrial outer membrane enzyme glycerol-3-phosphate acyltransferase esterifies an acyl-group to the sn-1 position of sn-glycerol 3-phosphate to form 1-acyl-sn-glycerol 3-phosphate (lysophosphatidic acid or LPA). The next three steps are localized to the endoplasmic reticulum membrane. The enzyme 1-acyl-sn-glycerol-3-phosphate acyltransferase converts LPA into phosphatidic acid (1,2-diacyl-sn-glycerol 3-phosphate) by esterifying an acyl-group to the sn-2 position of the glycerol backbone. Next, phosphatidate phosphatase catalyzes the conversion of phosphatidic acid into diacylglycerol. Last, the enzyme diacylglycerol O-acyltransferase synthesizes triacylglycerol from diacylglycerol and a fatty acyl-CoA.

## Steps
1. NADH + Dihydroxyacetone phosphate + Hydrogen Ion => NAD + Glycerol 3-phosphate; catalysed by Glycerol-3-phosphate dehydrogenase [NAD(+)], cytoplasmic (gpdh-2)
2. Tetradecanoyl-CoA + Glycerol 3-phosphate => Coenzyme A + LPA(14:0/0:0); catalysed by Probable glycerol-3-phosphate acyltransferase, mitochondrial (acl-6)
3. Transport: LPA(14:0/0:0) [Mitochondrial Outer Membrane] => LPA(14:0/0:0) [Endoplasmic Reticulum Membrane]
4. Stearoyl-CoA + LPA(14:0/0:0) => Coenzyme A + PA(14:0/18:0); catalysed by Putative 1-acyl-sn-glycerol-3-phosphate acyltransferase acl-1 (acl-1)
5. Water + PA(14:0/18:0) => DG(14:0/18:0/0:0) + Phosphate; catalysed by LiPIN (Mammalian lipodystrophy associated) homolog (lpin-1)
6. Eicosapentaenoyl-CoA + DG(14:0/18:0/0:0) => Coenzyme A + TG(14:0/18:0/20:5(5Z,8Z,11Z,14Z,17Z)); catalysed by O-acyltransferase (mboa-2)

## Linked pathways
Glycolysis via Dihydroxyacetone phosphate

## Proteins
Probable glycerol-3-phosphate dehydrogenase 2 (gpdh-2, P34517); O-acyltransferase (mboa-2, Q9NCE1); LiPIN (Mammalian lipodystrophy associated) homolog (lpin-1, Q9XXT5); Putative 1-acyl-sn-glycerol-3-phosphate acyltransferase acl-1 (acl-1, Q93841); Probable glycerol-3-phosphate acyltransferase, mitochondrial (acl-6, Q22949)

## Metabolites
Coenzyme A; DG(14:0/18:0/0:0); Dihydroxyacetone phosphate; Eicosapentaenoyl-CoA; Glycerol 3-phosphate; Hydrogen Ion; LPA(14:0/0:0); NAD; NADH; PA(14:0/18:0); Phosphate; Stearoyl-CoA; TG(14:0/18:0/20:5(5Z,8Z,11Z,14Z,17Z)); Tetradecanoyl-CoA; Water